A KEGG organism pathway
Organism: Mycobacterium tuberculosis RGTB423 (Prokaryotes > Bacteria > Actinomycetota > Mycobacterium)
Derived from the reference map by orthology, which does not show that the pathway is active here.
Only part of this genome's gene assignments is listed here.

## Genes
- groEL (MRGA423_02775): chaperonin GroEL [K04077; EC 5.6.1.7]
- groEL (MRGA423_21515): chaperonin GroEL [K04077; EC 5.6.1.7]

The pathway described above: Integrated stress response (ISR) signaling pathway - Mycobacterium tuberculosis RGTB423
KEGG pathway mti04156
Class: Cellular Processes > Cell growth and death
